Organism: Homo sapiens

Pathways:
Cardiolipin Biosynthesis CL(i-13:0/a-15:0/a-17:0/i-16:0) (SMP55650); Cardiolipin Biosynthesis CL(i-13:0/a-15:0/a-17:0/i-17:0) (SMP55651); Cardiolipin Biosynthesis CL(i-13:0/a-15:0/a-17:0/i-18:0) (SMP55652); Cardiolipin Biosynthesis CL(i-13:0/a-15:0/a-17:0/i-19:0) (SMP55653); Cardiolipin Biosynthesis CL(i-13:0/a-15:0/a-17:0/i-20:0) (SMP55654); Cardiolipin Biosynthesis CL(i-13:0/a-15:0/a-17:0/i-21:0) (SMP55655); Cardiolipin Biosynthesis CL(i-13:0/a-15:0/a-17:0/i-22:0) (SMP55656); Cardiolipin Biosynthesis CL(i-13:0/a-15:0/a-17:0/i-24:0) (SMP55657); Cardiolipin Biosynthesis CL(i-13:0/a-15:0/a-21:0/18:2(9Z,11Z)) (SMP55658); Cardiolipin Biosynthesis CL(i-13:0/a-15:0/a-21:0/a-13:0) (SMP55659); Cardiolipin Biosynthesis CL(i-13:0/a-15:0/a-21:0/a-15:0) (SMP55660); Cardiolipin Biosynthesis CL(i-13:0/a-15:0/a-21:0/a-17:0) (SMP55661); Cardiolipin Biosynthesis CL(i-13:0/a-15:0/a-21:0/a-21:0) (SMP55662); Cardiolipin Biosynthesis CL(i-13:0/a-15:0/a-21:0/a-25:0) (SMP55663); Cardiolipin Biosynthesis CL(i-13:0/a-15:0/a-21:0/i-12:0) (SMP55664); Cardiolipin Biosynthesis CL(i-13:0/a-15:0/a-21:0/i-13:0) (SMP55665); Cardiolipin Biosynthesis CL(i-13:0/a-15:0/a-21:0/i-14:0) (SMP55666); Cardiolipin Biosynthesis CL(i-13:0/a-15:0/a-21:0/i-15:0) (SMP55667); Cardiolipin Biosynthesis CL(i-13:0/a-15:0/a-21:0/i-16:0) (SMP55668); Cardiolipin Biosynthesis CL(i-13:0/a-15:0/a-21:0/i-17:0) (SMP55669); Cardiolipin Biosynthesis CL(i-13:0/a-15:0/a-21:0/i-18:0) (SMP55670); Cardiolipin Biosynthesis CL(i-13:0/a-15:0/a-21:0/i-19:0) (SMP55671); Cardiolipin Biosynthesis CL(i-13:0/a-15:0/a-21:0/i-20:0) (SMP55672); Cardiolipin Biosynthesis CL(i-13:0/a-15:0/a-21:0/i-21:0) (SMP55673); Cardiolipin Biosynthesis CL(i-13:0/a-15:0/a-21:0/i-22:0) (SMP55674); Cardiolipin Biosynthesis CL(i-13:0/a-15:0/a-21:0/i-24:0) (SMP55675); Cardiolipin Biosynthesis CL(i-13:0/a-15:0/a-25:0/18:2(9Z,11Z)) (SMP55676); Cardiolipin Biosynthesis CL(i-13:0/a-15:0/a-25:0/a-13:0) (SMP55677); Cardiolipin Biosynthesis CL(i-13:0/a-15:0/a-25:0/a-15:0) (SMP55678); Cardiolipin Biosynthesis CL(i-13:0/a-15:0/a-25:0/a-17:0) (SMP55679); Cardiolipin Biosynthesis CL(i-13:0/a-15:0/a-25:0/a-21:0) (SMP55680); Cardiolipin Biosynthesis CL(i-13:0/a-15:0/a-25:0/a-25:0) (SMP55681); Cardiolipin Biosynthesis CL(i-13:0/a-15:0/a-25:0/i-12:0) (SMP55682); Cardiolipin Biosynthesis CL(i-13:0/a-15:0/a-25:0/i-13:0) (SMP55683); Cardiolipin Biosynthesis CL(i-13:0/a-15:0/a-25:0/i-14:0) (SMP55684); Cardiolipin Biosynthesis CL(i-13:0/a-15:0/a-25:0/i-15:0) (SMP55685); Cardiolipin Biosynthesis CL(i-13:0/a-15:0/a-25:0/i-16:0) (SMP55686); Cardiolipin Biosynthesis CL(i-13:0/a-15:0/a-25:0/i-17:0) (SMP55687); Cardiolipin Biosynthesis CL(i-13:0/a-15:0/a-25:0/i-18:0) (SMP55688); Cardiolipin Biosynthesis CL(i-13:0/a-15:0/a-25:0/i-19:0) (SMP55689); Cardiolipin Biosynthesis CL(i-13:0/a-15:0/a-25:0/i-20:0) (SMP55690); Cardiolipin Biosynthesis CL(i-13:0/a-15:0/a-25:0/i-21:0) (SMP55691); Cardiolipin Biosynthesis CL(i-13:0/a-15:0/a-25:0/i-22:0) (SMP55692); Cardiolipin Biosynthesis CL(i-13:0/a-15:0/a-25:0/i-24:0) (SMP55693); Cardiolipin Biosynthesis CL(i-13:0/a-15:0/i-12:0/18:2(9Z,11Z)) (SMP55694); Cardiolipin Biosynthesis CL(i-13:0/a-15:0/i-12:0/a-13:0) (SMP55695); Cardiolipin Biosynthesis CL(i-13:0/a-15:0/i-12:0/a-15:0) (SMP55696); Cardiolipin Biosynthesis CL(i-13:0/a-15:0/i-12:0/a-17:0) (SMP55697); Cardiolipin Biosynthesis CL(i-13:0/a-15:0/i-12:0/a-21:0) (SMP55698); Cardiolipin Biosynthesis CL(i-13:0/a-15:0/i-12:0/a-25:0) (SMP55699); Cardiolipin Biosynthesis CL(i-13:0/a-15:0/i-12:0/i-12:0) (SMP55700); Cardiolipin Biosynthesis CL(i-13:0/a-15:0/i-12:0/i-13:0) (SMP55701); Cardiolipin Biosynthesis CL(i-13:0/a-15:0/i-12:0/i-14:0) (SMP55702); Cardiolipin Biosynthesis CL(i-13:0/a-15:0/i-12:0/i-15:0) (SMP55703); Cardiolipin Biosynthesis CL(i-13:0/a-15:0/i-12:0/i-16:0) (SMP55704); Cardiolipin Biosynthesis CL(i-13:0/a-15:0/i-12:0/i-17:0) (SMP55705); Cardiolipin Biosynthesis CL(i-13:0/a-15:0/i-12:0/i-18:0) (SMP55706); Cardiolipin Biosynthesis CL(i-13:0/a-15:0/i-12:0/i-19:0) (SMP55707); Cardiolipin Biosynthesis CL(i-13:0/a-15:0/i-12:0/i-20:0) (SMP55708); Cardiolipin Biosynthesis CL(i-13:0/a-15:0/i-12:0/i-21:0) (SMP55709); Cardiolipin Biosynthesis CL(i-13:0/a-15:0/i-12:0/i-22:0) (SMP55710); Cardiolipin Biosynthesis CL(i-13:0/a-15:0/i-12:0/i-24:0) (SMP55711); Cardiolipin Biosynthesis CL(i-13:0/a-15:0/i-13:0/18:2(9Z,11Z)) (SMP55712); Cardiolipin Biosynthesis CL(i-13:0/a-15:0/i-13:0/a-13:0) (SMP55713); Cardiolipin Biosynthesis CL(i-13:0/a-15:0/i-13:0/a-15:0) (SMP55714); Cardiolipin Biosynthesis CL(i-13:0/a-15:0/i-13:0/a-17:0) (SMP55715); Cardiolipin Biosynthesis CL(i-13:0/a-15:0/i-13:0/a-21:0) (SMP55716); Cardiolipin Biosynthesis CL(i-13:0/a-15:0/i-13:0/a-25:0) (SMP55717); Cardiolipin Biosynthesis CL(i-13:0/a-15:0/i-13:0/i-12:0) (SMP55718); Cardiolipin Biosynthesis CL(i-13:0/a-15:0/i-13:0/i-13:0) (SMP55719); Cardiolipin Biosynthesis CL(i-13:0/a-15:0/i-13:0/i-14:0) (SMP55720); Cardiolipin Biosynthesis CL(i-13:0/a-15:0/i-13:0/i-15:0) (SMP55721); Cardiolipin Biosynthesis CL(i-13:0/a-15:0/i-13:0/i-16:0) (SMP55722); Cardiolipin Biosynthesis CL(i-13:0/a-15:0/i-13:0/i-17:0) (SMP55723); Cardiolipin Biosynthesis CL(i-13:0/a-15:0/i-13:0/i-18:0) (SMP55724); Cardiolipin Biosynthesis CL(i-13:0/a-15:0/i-13:0/i-19:0) (SMP55725); Cardiolipin Biosynthesis CL(i-13:0/a-15:0/i-13:0/i-20:0) (SMP55726); Cardiolipin Biosynthesis CL(i-13:0/a-15:0/i-13:0/i-21:0) (SMP55727); Cardiolipin Biosynthesis CL(i-13:0/a-15:0/i-13:0/i-22:0) (SMP55728); Cardiolipin Biosynthesis CL(i-13:0/a-15:0/i-13:0/i-24:0) (SMP55729); Cardiolipin Biosynthesis CL(i-13:0/a-15:0/i-14:0/18:2(9Z,11Z)) (SMP55730); Cardiolipin Biosynthesis CL(i-13:0/a-15:0/i-14:0/a-13:0) (SMP55731); Cardiolipin Biosynthesis CL(i-13:0/a-15:0/i-14:0/a-15:0) (SMP55732); Cardiolipin Biosynthesis CL(i-13:0/a-15:0/i-14:0/a-17:0) (SMP55733); Cardiolipin Biosynthesis CL(i-13:0/a-15:0/i-14:0/a-21:0) (SMP55734); Cardiolipin Biosynthesis CL(i-13:0/a-15:0/i-14:0/a-25:0) (SMP55735); Cardiolipin Biosynthesis CL(i-13:0/a-15:0/i-14:0/i-12:0) (SMP55736); Cardiolipin Biosynthesis CL(i-13:0/a-15:0/i-14:0/i-13:0) (SMP55737); Cardiolipin Biosynthesis CL(i-13:0/a-15:0/i-14:0/i-14:0) (SMP55738); Cardiolipin Biosynthesis CL(i-13:0/a-15:0/i-14:0/i-15:0) (SMP55739); Cardiolipin Biosynthesis CL(i-13:0/a-15:0/i-14:0/i-16:0) (SMP55740); Cardiolipin Biosynthesis CL(i-13:0/a-15:0/i-14:0/i-17:0) (SMP55741); Cardiolipin Biosynthesis CL(i-13:0/a-15:0/i-14:0/i-18:0) (SMP55742); Cardiolipin Biosynthesis CL(i-13:0/a-15:0/i-14:0/i-19:0) (SMP55743); Cardiolipin Biosynthesis CL(i-13:0/a-15:0/i-14:0/i-20:0) (SMP55744); Cardiolipin Biosynthesis CL(i-13:0/a-15:0/i-14:0/i-21:0) (SMP55745); Cardiolipin Biosynthesis CL(i-13:0/a-15:0/i-14:0/i-22:0) (SMP55746); Cardiolipin Biosynthesis CL(i-13:0/a-15:0/i-14:0/i-24:0) (SMP55747); Cardiolipin Biosynthesis CL(i-13:0/a-15:0/i-15:0/18:2(9Z,11Z)) (SMP55748); Cardiolipin Biosynthesis CL(i-13:0/a-15:0/i-15:0/a-13:0) (SMP55749); Cardiolipin Biosynthesis CL(i-13:0/a-15:0/i-15:0/a-15:0) (SMP55750); Cardiolipin Biosynthesis CL(i-13:0/a-15:0/i-15:0/a-17:0) (SMP55751); Cardiolipin Biosynthesis CL(i-13:0/a-15:0/i-15:0/a-21:0) (SMP55752); Cardiolipin Biosynthesis CL(i-13:0/a-15:0/i-15:0/a-25:0) (SMP55753); Cardiolipin Biosynthesis CL(i-13:0/a-15:0/i-15:0/i-12:0) (SMP55754); Cardiolipin Biosynthesis CL(i-13:0/a-15:0/i-15:0/i-13:0) (SMP55755); Cardiolipin Biosynthesis CL(i-13:0/a-15:0/i-15:0/i-14:0) (SMP55756); Cardiolipin Biosynthesis CL(i-13:0/a-15:0/i-15:0/i-15:0) (SMP55757); Cardiolipin Biosynthesis CL(i-13:0/a-15:0/i-15:0/i-16:0) (SMP55758); Cardiolipin Biosynthesis CL(i-13:0/a-15:0/i-15:0/i-17:0) (SMP55759); Cardiolipin Biosynthesis CL(i-13:0/a-15:0/i-15:0/i-18:0) (SMP55760); Cardiolipin Biosynthesis CL(i-13:0/a-15:0/i-15:0/i-19:0) (SMP55761); Cardiolipin Biosynthesis CL(i-13:0/a-15:0/i-15:0/i-20:0) (SMP55762); Cardiolipin Biosynthesis CL(i-13:0/a-15:0/i-15:0/i-21:0) (SMP55763); Cardiolipin Biosynthesis CL(i-13:0/a-15:0/i-15:0/i-22:0) (SMP55764); Cardiolipin Biosynthesis CL(i-13:0/a-15:0/i-15:0/i-24:0) (SMP55765); Cardiolipin Biosynthesis CL(i-13:0/a-15:0/i-16:0/18:2(9Z,11Z)) (SMP55766); Cardiolipin Biosynthesis CL(i-13:0/a-15:0/i-16:0/a-13:0) (SMP55767); Cardiolipin Biosynthesis CL(i-13:0/a-15:0/i-16:0/a-15:0) (SMP55768); Cardiolipin Biosynthesis CL(i-13:0/a-15:0/i-16:0/a-17:0) (SMP55769); Cardiolipin Biosynthesis CL(i-13:0/a-15:0/i-16:0/a-21:0) (SMP55770); Cardiolipin Biosynthesis CL(i-13:0/a-15:0/i-16:0/a-25:0) (SMP55771); Cardiolipin Biosynthesis CL(i-13:0/a-15:0/i-16:0/i-12:0) (SMP55772); Cardiolipin Biosynthesis CL(i-13:0/a-15:0/i-16:0/i-13:0) (SMP55773); Cardiolipin Biosynthesis CL(i-13:0/a-15:0/i-16:0/i-14:0) (SMP55774); Cardiolipin Biosynthesis CL(i-13:0/a-15:0/i-16:0/i-15:0) (SMP55775); Cardiolipin Biosynthesis CL(i-13:0/a-15:0/i-16:0/i-16:0) (SMP55776); Cardiolipin Biosynthesis CL(i-13:0/a-15:0/i-16:0/i-17:0) (SMP55777); Cardiolipin Biosynthesis CL(i-13:0/a-15:0/i-16:0/i-18:0) (SMP55778); Cardiolipin Biosynthesis CL(i-13:0/a-15:0/i-16:0/i-19:0) (SMP55779); Cardiolipin Biosynthesis CL(i-13:0/a-15:0/i-16:0/i-20:0) (SMP55780); Cardiolipin Biosynthesis CL(i-13:0/a-15:0/i-16:0/i-21:0) (SMP55781); Cardiolipin Biosynthesis CL(i-13:0/a-15:0/i-16:0/i-22:0) (SMP55782); Cardiolipin Biosynthesis CL(i-13:0/a-15:0/i-16:0/i-24:0) (SMP55783); Cardiolipin Biosynthesis CL(i-13:0/a-15:0/i-17:0/18:2(9Z,11Z)) (SMP55784); Cardiolipin Biosynthesis CL(i-13:0/a-15:0/i-17:0/a-13:0) (SMP55785); Cardiolipin Biosynthesis CL(i-13:0/a-15:0/i-17:0/a-15:0) (SMP55786); Cardiolipin Biosynthesis CL(i-13:0/a-15:0/i-17:0/a-17:0) (SMP55787); Cardiolipin Biosynthesis CL(i-13:0/a-15:0/i-17:0/a-21:0) (SMP55788); Cardiolipin Biosynthesis CL(i-13:0/a-15:0/i-17:0/a-25:0) (SMP55789); Cardiolipin Biosynthesis CL(i-13:0/a-15:0/i-17:0/i-12:0) (SMP55790); Cardiolipin Biosynthesis CL(i-13:0/a-15:0/i-17:0/i-13:0) (SMP55791); Cardiolipin Biosynthesis CL(i-13:0/a-15:0/i-17:0/i-14:0) (SMP55792); Cardiolipin Biosynthesis CL(i-13:0/a-15:0/i-17:0/i-15:0) (SMP55793); Cardiolipin Biosynthesis CL(i-13:0/a-15:0/i-17:0/i-16:0) (SMP55794); Cardiolipin Biosynthesis CL(i-13:0/a-15:0/i-17:0/i-17:0) (SMP55795); Cardiolipin Biosynthesis CL(i-13:0/a-15:0/i-17:0/i-18:0) (SMP55796); Cardiolipin Biosynthesis CL(i-13:0/a-15:0/i-17:0/i-19:0) (SMP55797); Cardiolipin Biosynthesis CL(i-13:0/a-15:0/i-17:0/i-20:0) (SMP55798); Cardiolipin Biosynthesis CL(i-13:0/a-15:0/i-17:0/i-21:0) (SMP55799); Cardiolipin Biosynthesis CL(i-13:0/a-15:0/i-17:0/i-22:0) (SMP55800); Cardiolipin Biosynthesis CL(i-13:0/a-15:0/i-17:0/i-24:0) (SMP55801); Cardiolipin Biosynthesis CL(i-13:0/a-15:0/i-18:0/18:2(9Z,11Z)) (SMP55802); Cardiolipin Biosynthesis CL(i-13:0/a-15:0/i-18:0/a-13:0) (SMP55803); Cardiolipin Biosynthesis CL(i-13:0/a-15:0/i-18:0/a-15:0) (SMP55804); Cardiolipin Biosynthesis CL(i-13:0/a-15:0/i-18:0/a-17:0) (SMP55805); Cardiolipin Biosynthesis CL(i-13:0/a-15:0/i-18:0/a-21:0) (SMP55806); Cardiolipin Biosynthesis CL(i-13:0/a-15:0/i-18:0/a-25:0) (SMP55807); Cardiolipin Biosynthesis CL(i-13:0/a-15:0/i-18:0/i-12:0) (SMP55808); Cardiolipin Biosynthesis CL(i-13:0/a-15:0/i-18:0/i-13:0) (SMP55809); Cardiolipin Biosynthesis CL(i-13:0/a-15:0/i-18:0/i-14:0) (SMP55810); Cardiolipin Biosynthesis CL(i-13:0/a-15:0/i-18:0/i-15:0) (SMP55811); Cardiolipin Biosynthesis CL(i-13:0/a-15:0/i-18:0/i-16:0) (SMP55812); Cardiolipin Biosynthesis CL(i-13:0/a-15:0/i-18:0/i-17:0) (SMP55813); Cardiolipin Biosynthesis CL(i-13:0/a-15:0/i-18:0/i-18:0) (SMP55814); Cardiolipin Biosynthesis CL(i-13:0/a-15:0/i-18:0/i-19:0) (SMP55815); Cardiolipin Biosynthesis CL(i-13:0/a-15:0/i-18:0/i-20:0) (SMP55816); Cardiolipin Biosynthesis CL(i-13:0/a-15:0/i-18:0/i-21:0) (SMP55817); Cardiolipin Biosynthesis CL(i-13:0/a-15:0/i-18:0/i-22:0) (SMP55819); Cardiolipin Biosynthesis CL(i-13:0/a-15:0/i-18:0/i-24:0) (SMP55820); Cardiolipin Biosynthesis CL(i-13:0/a-15:0/i-19:0/18:2(9Z,11Z)) (SMP55821); Cardiolipin Biosynthesis CL(i-13:0/a-15:0/i-19:0/a-13:0) (SMP55822); Cardiolipin Biosynthesis CL(i-13:0/a-15:0/i-19:0/a-15:0) (SMP55823); Cardiolipin Biosynthesis CL(i-13:0/a-15:0/i-19:0/a-17:0) (SMP55824); Cardiolipin Biosynthesis CL(i-13:0/a-15:0/i-19:0/a-21:0) (SMP55985); Cardiolipin Biosynthesis CL(i-13:0/a-15:0/i-19:0/a-25:0) (SMP55825); Cardiolipin Biosynthesis CL(i-13:0/a-15:0/i-19:0/i-12:0) (SMP55826); Cardiolipin Biosynthesis CL(i-13:0/a-15:0/i-19:0/i-13:0) (SMP55827); Cardiolipin Biosynthesis CL(i-13:0/a-15:0/i-19:0/i-14:0) (SMP55828); Cardiolipin Biosynthesis CL(i-13:0/a-15:0/i-19:0/i-15:0) (SMP55829); Cardiolipin Biosynthesis CL(i-13:0/a-15:0/i-19:0/i-16:0) (SMP55830); Cardiolipin Biosynthesis CL(i-13:0/a-15:0/i-19:0/i-17:0) (SMP55831); Cardiolipin Biosynthesis CL(i-13:0/a-15:0/i-19:0/i-18:0) (SMP55832); Cardiolipin Biosynthesis CL(i-13:0/a-15:0/i-19:0/i-19:0) (SMP55833); Cardiolipin Biosynthesis CL(i-13:0/a-15:0/i-19:0/i-20:0) (SMP55834); Cardiolipin Biosynthesis CL(i-13:0/a-15:0/i-19:0/i-21:0) (SMP55835); Cardiolipin Biosynthesis CL(i-13:0/a-15:0/i-19:0/i-22:0) (SMP55836); Cardiolipin Biosynthesis CL(i-13:0/a-15:0/i-19:0/i-24:0) (SMP55837); Cardiolipin Biosynthesis CL(i-13:0/a-15:0/i-20:0/18:2(9Z,11Z)) (SMP55838); Cardiolipin Biosynthesis CL(i-13:0/a-15:0/i-20:0/a-13:0) (SMP55839); Cardiolipin Biosynthesis CL(i-13:0/a-15:0/i-20:0/a-15:0) (SMP55840); Cardiolipin Biosynthesis CL(i-13:0/a-15:0/i-20:0/a-17:0) (SMP55841); Cardiolipin Biosynthesis CL(i-13:0/a-15:0/i-20:0/a-21:0) (SMP55842); Cardiolipin Biosynthesis CL(i-13:0/a-15:0/i-20:0/a-25:0) (SMP55843); Cardiolipin Biosynthesis CL(i-13:0/a-15:0/i-20:0/i-12:0) (SMP55844); Cardiolipin Biosynthesis CL(i-13:0/a-15:0/i-20:0/i-13:0) (SMP55845); Cardiolipin Biosynthesis CL(i-13:0/a-15:0/i-20:0/i-14:0) (SMP55846); Cardiolipin Biosynthesis CL(i-13:0/a-15:0/i-20:0/i-15:0) (SMP55847); Cardiolipin Biosynthesis CL(i-13:0/a-15:0/i-20:0/i-16:0) (SMP55848); Cardiolipin Biosynthesis CL(i-13:0/a-15:0/i-20:0/i-17:0) (SMP55849); Cardiolipin Biosynthesis CL(i-13:0/a-15:0/i-20:0/i-18:0) (SMP55850); Cardiolipin Biosynthesis CL(i-13:0/a-15:0/i-20:0/i-19:0) (SMP55851); Cardiolipin Biosynthesis CL(i-13:0/a-15:0/i-20:0/i-20:0) (SMP55852); Cardiolipin Biosynthesis CL(i-13:0/a-15:0/i-20:0/i-21:0) (SMP55853); Cardiolipin Biosynthesis CL(i-13:0/a-15:0/i-20:0/i-22:0) (SMP55854); Cardiolipin Biosynthesis CL(i-13:0/a-15:0/i-20:0/i-24:0) (SMP55855); Cardiolipin Biosynthesis CL(i-13:0/a-15:0/i-21:0/18:2(9Z,11Z)) (SMP55856); Cardiolipin Biosynthesis CL(i-13:0/a-15:0/i-21:0/a-13:0) (SMP55857); Cardiolipin Biosynthesis CL(i-13:0/a-15:0/i-21:0/a-15:0) (SMP55858); Cardiolipin Biosynthesis CL(i-13:0/a-15:0/i-21:0/a-17:0) (SMP55859); Cardiolipin Biosynthesis CL(i-13:0/a-15:0/i-21:0/a-21:0) (SMP55860); Cardiolipin Biosynthesis CL(i-13:0/a-15:0/i-21:0/a-25:0) (SMP55861); Cardiolipin Biosynthesis CL(i-13:0/a-15:0/i-21:0/i-12:0) (SMP55862); Cardiolipin Biosynthesis CL(i-13:0/a-15:0/i-21:0/i-13:0) (SMP55863); Cardiolipin Biosynthesis CL(i-13:0/a-15:0/i-21:0/i-14:0) (SMP55864); Cardiolipin Biosynthesis CL(i-13:0/a-15:0/i-21:0/i-15:0) (SMP55865); Cardiolipin Biosynthesis CL(i-13:0/a-15:0/i-21:0/i-16:0) (SMP55866); Cardiolipin Biosynthesis CL(i-13:0/a-15:0/i-21:0/i-17:0) (SMP55867); Cardiolipin Biosynthesis CL(i-13:0/a-15:0/i-21:0/i-18:0) (SMP55868); Cardiolipin Biosynthesis CL(i-13:0/a-15:0/i-21:0/i-19:0) (SMP55869); Cardiolipin Biosynthesis CL(i-13:0/a-15:0/i-21:0/i-20:0) (SMP55870); Cardiolipin Biosynthesis CL(i-13:0/a-15:0/i-21:0/i-21:0) (SMP55871); Cardiolipin Biosynthesis CL(i-13:0/a-15:0/i-21:0/i-22:0) (SMP55872); Cardiolipin Biosynthesis CL(i-13:0/a-15:0/i-21:0/i-24:0) (SMP55873); Cardiolipin Biosynthesis CL(i-13:0/a-15:0/i-22:0/18:2(9Z,11Z)) (SMP55874); Cardiolipin Biosynthesis CL(i-13:0/a-15:0/i-22:0/a-13:0) (SMP55875); Cardiolipin Biosynthesis CL(i-13:0/a-15:0/i-22:0/a-15:0) (SMP55876); Cardiolipin Biosynthesis CL(i-13:0/a-15:0/i-22:0/a-17:0) (SMP55877); Cardiolipin Biosynthesis CL(i-13:0/a-15:0/i-22:0/a-21:0) (SMP55878); Cardiolipin Biosynthesis CL(i-13:0/a-15:0/i-22:0/a-25:0) (SMP55879); Cardiolipin Biosynthesis CL(i-13:0/a-15:0/i-22:0/i-12:0) (SMP55880); Cardiolipin Biosynthesis CL(i-13:0/a-15:0/i-22:0/i-13:0) (SMP55881); Cardiolipin Biosynthesis CL(i-13:0/a-15:0/i-22:0/i-15:0) (SMP55882); Cardiolipin Biosynthesis CL(i-13:0/a-15:0/i-22:0/i-16:0) (SMP55883); Cardiolipin Biosynthesis CL(i-13:0/a-15:0/i-22:0/i-17:0) (SMP55884); Cardiolipin Biosynthesis CL(i-13:0/a-15:0/i-22:0/i-18:0) (SMP55885); Cardiolipin Biosynthesis CL(i-13:0/a-15:0/i-22:0/i-19:0) (SMP55986); Cardiolipin Biosynthesis CL(i-13:0/a-15:0/i-22:0/i-20:0) (SMP55886); Cardiolipin Biosynthesis CL(i-13:0/a-15:0/i-22:0/i-21:0) (SMP55887); Cardiolipin Biosynthesis CL(i-13:0/a-15:0/i-22:0/i-22:0) (SMP55888); Cardiolipin Biosynthesis CL(i-13:0/a-15:0/i-22:0/i-24:0) (SMP55889); Cardiolipin Biosynthesis CL(i-13:0/a-15:0/i-24:0/18:2(9Z,11Z)) (SMP55890); Cardiolipin Biosynthesis CL(i-13:0/a-15:0/i-24:0/a-13:0) (SMP55891); Cardiolipin Biosynthesis CL(i-13:0/a-15:0/i-24:0/a-15:0) (SMP55892); Cardiolipin Biosynthesis CL(i-13:0/a-15:0/i-24:0/a-17:0) (SMP55893); Cardiolipin Biosynthesis CL(i-13:0/a-15:0/i-24:0/a-21:0) (SMP55894); Cardiolipin Biosynthesis CL(i-13:0/a-15:0/i-24:0/a-25:0) (SMP55895); Cardiolipin Biosynthesis CL(i-13:0/a-15:0/i-24:0/i-12:0) (SMP55896); Cardiolipin Biosynthesis CL(i-13:0/a-15:0/i-24:0/i-13:0) (SMP55897); Cardiolipin Biosynthesis CL(i-13:0/a-15:0/i-24:0/i-14:0) (SMP55898); Cardiolipin Biosynthesis CL(i-13:0/a-15:0/i-24:0/i-15:0) (SMP55899); Cardiolipin Biosynthesis CL(i-13:0/a-15:0/i-24:0/i-16:0) (SMP55900); Cardiolipin Biosynthesis CL(i-13:0/a-15:0/i-24:0/i-17:0) (SMP55901); Cardiolipin Biosynthesis CL(i-13:0/a-15:0/i-24:0/i-18:0) (SMP55902); Cardiolipin Biosynthesis CL(i-13:0/a-15:0/i-24:0/i-19:0) (SMP55903); Cardiolipin Biosynthesis CL(i-13:0/a-15:0/i-24:0/i-20:0) (SMP55904); Cardiolipin Biosynthesis CL(i-13:0/a-15:0/i-24:0/i-21:0) (SMP55905); Cardiolipin Biosynthesis CL(i-13:0/a-15:0/i-24:0/i-22:0) (SMP55906); Cardiolipin Biosynthesis CL(i-13:0/a-15:0/i-24:0/i-24:0) (SMP55907); Cardiolipin Biosynthesis CL(i-13:0/a-17:0/18:2(9Z,11Z)/18:2(9Z,11Z)) (SMP55908); Cardiolipin Biosynthesis CL(i-13:0/a-17:0/18:2(9Z,11Z)/a-13:0) (SMP55909); Cardiolipin Biosynthesis CL(i-13:0/a-17:0/18:2(9Z,11Z)/a-15:0) (SMP55910); Cardiolipin Biosynthesis CL(i-13:0/a-17:0/18:2(9Z,11Z)/a-17:0) (SMP55911); Cardiolipin Biosynthesis CL(i-13:0/a-17:0/18:2(9Z,11Z)/a-21:0) (SMP55912); Cardiolipin Biosynthesis CL(i-13:0/a-17:0/18:2(9Z,11Z)/a-25:0) (SMP55913); Cardiolipin Biosynthesis CL(i-13:0/a-17:0/18:2(9Z,11Z)/i-12:0) (SMP55914); Cardiolipin Biosynthesis CL(i-13:0/a-17:0/18:2(9Z,11Z)/i-13:0) (SMP55915); Cardiolipin Biosynthesis CL(i-13:0/a-17:0/18:2(9Z,11Z)/i-14:0) (SMP55916); Cardiolipin Biosynthesis CL(i-13:0/a-17:0/18:2(9Z,11Z)/i-15:0) (SMP55917); Cardiolipin Biosynthesis CL(i-13:0/a-17:0/18:2(9Z,11Z)/i-16:0) (SMP55918); Cardiolipin Biosynthesis CL(i-13:0/a-17:0/18:2(9Z,11Z)/i-17:0) (SMP55919); Cardiolipin Biosynthesis CL(i-13:0/a-17:0/18:2(9Z,11Z)/i-18:0) (SMP55920); Cardiolipin Biosynthesis CL(i-13:0/a-17:0/18:2(9Z,11Z)/i-19:0) (SMP55921); Cardiolipin Biosynthesis CL(i-13:0/a-17:0/18:2(9Z,11Z)/i-20:0) (SMP55922); Cardiolipin Biosynthesis CL(i-13:0/a-17:0/18:2(9Z,11Z)/i-21:0) (SMP55923); Cardiolipin Biosynthesis CL(i-13:0/a-17:0/18:2(9Z,11Z)/i-22:0) (SMP55924); Cardiolipin Biosynthesis CL(i-13:0/a-17:0/18:2(9Z,11Z)/i-24:0) (SMP55925); Cardiolipin Biosynthesis CL(i-13:0/a-17:0/a-13:0/18:2(9Z,11Z)) (SMP55926); Cardiolipin Biosynthesis CL(i-13:0/a-17:0/a-13:0/a-13:0) (SMP55927); Cardiolipin Biosynthesis CL(i-13:0/a-17:0/a-13:0/a-15:0) (SMP55928); Cardiolipin Biosynthesis CL(i-13:0/a-17:0/a-13:0/a-17:0) (SMP55929); Cardiolipin Biosynthesis CL(i-13:0/a-17:0/a-13:0/a-21:0) (SMP55930); Cardiolipin Biosynthesis CL(i-13:0/a-17:0/a-13:0/a-25:0) (SMP55931); Cardiolipin Biosynthesis CL(i-13:0/a-17:0/a-13:0/i-12:0) (SMP55932); Cardiolipin Biosynthesis CL(i-13:0/a-17:0/a-13:0/i-13:0) (SMP55933); Cardiolipin Biosynthesis CL(i-13:0/a-17:0/a-13:0/i-14:0) (SMP55934); Cardiolipin Biosynthesis CL(i-13:0/a-17:0/a-13:0/i-15:0) (SMP55935); Cardiolipin Biosynthesis CL(i-13:0/a-17:0/a-13:0/i-16:0) (SMP55936); Cardiolipin Biosynthesis CL(i-13:0/a-17:0/a-13:0/i-17:0) (SMP55937); Cardiolipin Biosynthesis CL(i-13:0/a-17:0/a-13:0/i-18:0) (SMP55938); Cardiolipin Biosynthesis CL(i-13:0/a-17:0/a-13:0/i-19:0) (SMP55939); Cardiolipin Biosynthesis CL(i-13:0/a-17:0/a-13:0/i-20:0) (SMP55940); Cardiolipin Biosynthesis CL(i-13:0/a-17:0/a-13:0/i-21:0) (SMP55941); Cardiolipin Biosynthesis CL(i-13:0/a-17:0/a-13:0/i-22:0) (SMP55942); Cardiolipin Biosynthesis CL(i-13:0/a-17:0/a-13:0/i-24:0) (SMP55943); Cardiolipin Biosynthesis CL(i-13:0/a-17:0/a-15:0/18:2(9Z,11Z)) (SMP55944); Cardiolipin Biosynthesis CL(i-13:0/a-17:0/a-15:0/a-13:0) (SMP55945); Cardiolipin Biosynthesis CL(i-13:0/a-17:0/a-15:0/a-15:0) (SMP55946); Cardiolipin Biosynthesis CL(i-13:0/a-17:0/a-15:0/a-17:0) (SMP55947); Cardiolipin Biosynthesis CL(i-13:0/a-17:0/a-15:0/a-21:0) (SMP55948); Cardiolipin Biosynthesis CL(i-13:0/a-17:0/a-15:0/a-25:0) (SMP55949); Cardiolipin Biosynthesis CL(i-13:0/a-17:0/a-15:0/i-12:0) (SMP55950); Cardiolipin Biosynthesis CL(i-13:0/a-17:0/a-15:0/i-13:0) (SMP55951); Cardiolipin Biosynthesis CL(i-13:0/a-17:0/a-15:0/i-14:0) (SMP55952); Cardiolipin Biosynthesis CL(i-13:0/a-17:0/a-15:0/i-15:0) (SMP55953); Cardiolipin Biosynthesis CL(i-13:0/a-17:0/a-15:0/i-16:0) (SMP55954); Cardiolipin Biosynthesis CL(i-13:0/a-17:0/a-15:0/i-17:0) (SMP55955); Cardiolipin Biosynthesis CL(i-13:0/a-17:0/a-15:0/i-18:0) (SMP55956); Cardiolipin Biosynthesis CL(i-13:0/a-17:0/a-15:0/i-19:0) (SMP55957); Cardiolipin Biosynthesis CL(i-13:0/a-17:0/a-15:0/i-20:0) (SMP55958); Cardiolipin Biosynthesis CL(i-13:0/a-17:0/a-15:0/i-21:0) (SMP55959); Cardiolipin Biosynthesis CL(i-13:0/a-17:0/a-15:0/i-22:0) (SMP55960); Cardiolipin Biosynthesis CL(i-13:0/a-17:0/a-15:0/i-24:0) (SMP55961); Cardiolipin Biosynthesis CL(i-13:0/a-17:0/a-17:0/18:2(9Z,11Z)) (SMP55962); Cardiolipin Biosynthesis CL(i-13:0/a-17:0/a-17:0/a-13:0) (SMP55963); Cardiolipin Biosynthesis CL(i-13:0/a-17:0/a-17:0/a-15:0) (SMP55964); Cardiolipin Biosynthesis CL(i-13:0/a-17:0/a-17:0/a-17:0) (SMP55965); Cardiolipin Biosynthesis CL(i-13:0/a-17:0/a-17:0/a-21:0) (SMP55966); Cardiolipin Biosynthesis CL(i-13:0/a-17:0/a-17:0/a-25:0) (SMP55967); Cardiolipin Biosynthesis CL(i-13:0/a-17:0/a-17:0/i-12:0) (SMP55968)

Protein: Phosphatidate cytidylyltransferase 2 (gene CDS2, UniProt O95674, HMDBP00746, locus 20p13); also called CDP-DAG synthase 2, CDP-DG synthase 2, CDP-diacylglycerol synthase 2, CDP-diglyceride pyrophosphorylase 2, CDP-diglyceride synthase 2, CDS 2, CTP:phosphatidate cytidylyltransferase 2 (part 67 of 91)